A KEGG organism pathway
Organism: Chlamydia trachomatis A/363 (Prokaryotes > Bacteria > Chlamydiota > Chlamydia)
The steps and any description are KEGG's general ones. This genome's genes are matched to them by orthology.

[Interactions and regulation (reference wiring, genes placed by orthology)]
* A363_00572 [lpxA] activates KDO2-lipid A.

[Genes]
* A363_00285: N-acetylmuramoyl-l-alanine amidase I [K01448; EC 3.5.1.28]
* A363_00888: serine endoprotease [K04771; EC 3.4.21.107]
* A363_00572: UDP-N-acetylglucosamine acyltransferase [K00677; EC 2.3.1.129]

This pathway is Cationic antimicrobial peptide (CAMP) resistance - Chlamydia trachomatis A/363.
KEGG pathway ctrq01503
Class: Human Diseases > Drug resistance: antimicrobial
